One subsystem of IAI1 (PaulineGHG/aucomana), a genome-scale metabolic model of an organism or community that the file does not name: 6 reactions and 5 genes.

1. quinolinate synthase, L-aspartate oxidase (B protein) subunit
   L-aspartate + dioxygen → H+ + 2-iminosuccinate + hydrogen peroxide  (cytosol)
   Genes: (ECIAI1_0718) or (ECIAI1_2688)

2. quinolinate synthase, subunit A
   2-iminosuccinate + glycerone phosphate → quinolinate + 2 H2O + phosphate  (cytosol)
   Genes: ECIAI1_0718

3. quinolinate phosphoribosyltransferase
   5-phospho-α-D-ribose 1-diphosphate + quinolinate + 2 H+ → CO2 + β-nicotinate D-ribonucleotide + diphosphate  (cytosol)
   Genes: ECIAI1_0106

4. nicotinic acid mononucleotide adenylyltransferase, NAD(P)-dependent
   β-nicotinate D-ribonucleotide + ATP + H+ → nicotinate adenine dinucleotide + diphosphate  (cytosol)
   Genes: ECIAI1_0623

5. NAD synthetase, NH3/glutamine-dependent
   ATP + L-glutamine + nicotinate adenine dinucleotide + H2O → L-glutamate + AMP + diphosphate + NAD+ + H+  (cytosol)
   Genes: ECIAI1_1801

6. NAD synthetase, NH3/glutamine-dependent
   nicotinate adenine dinucleotide + ammonium + ATP → H+ + AMP + diphosphate + NAD+  (cytosol)
   Genes: ECIAI1_1801

Subsystem: NAD de novo biosynthesis I (from aspartate)